Glycine, serine and threonine metabolism in Lactobacillus acetotolerans
Subsystem of Lactobacillus acetotolerans strain UBA5317 (Tjmoutinho/Lactobacillus), a genome-scale metabolic model of Lactobacillus acetotolerans. It holds 7 reactions and 3 genes.
The model file names no subsystems; reactions are grouped by the subsystem or pathway that their identifiers have in BiGG, VMH, KEGG or MetaCyc, so a group may be only a fragment of its pathway.

1. ATP:(R)-glycerate 3-phosphotransferase, EC 2.7.1.31
   ATP + Glycerate <=> ADP + H+ + 3-Phosphoglycerate  (cytosol)
   Genes: 1600_._22_._peg_._215

2. D-Glycerate:NADP+ 2-oxidoreductase, EC 1.1.1.79, 1.1.1.81
   NADP + Glycerate <=> NADPH + H+ + Hydroxypyruvate  (cytosol)
   Genes: 1600_._22_._peg_._344 or 1600_._22_._peg_._344

3. D-Glycerate:NAD+ 2-oxidoreductase, EC 1.1.1.26, 1.1.1.29, 1.1.1.81
   NAD + Glycerate <=> NADH + H+ + Hydroxypyruvate  (cytosol)
   Genes: 1600_._22_._peg_._344 or 1600_._22_._peg_._344 or 1600_._22_._peg_._344

4. rxn12191, EC 1.1.1.-, 1.1.1.1
   NADP + Choline <=> NADPH + H+ + Betaine aldehyde  (cytosol)
   Genes: 1600_._22_._peg_._859

5. choline dehydrogenase, EC 1.1.1.1
   NAD + Choline <=> NADH + H+ + Betaine aldehyde  (cytosol)
   Genes: 1600_._22_._peg_._859

6. (R)-1-Aminopropan-2-ol:NAD+ oxidoreductase, EC 1.1.1.75
   NAD + 1-Aminopropan-2-ol => NADH + H+ + Aminoacetone  (cytosol)

7. Aminoacetone:oxygen oxidoreductase(deaminating)(flavin-containing), EC 1.4.3.21, 1.4.3.4
   H2O + O2 + Aminoacetone => NH3 + H2O2 + 2-Oxopropanal  (cytosol)